Organism: Bos taurus
Category: Metabolic

## Summary
A triglyceride (TG, triacylglycerol, TAG, or triacylglyceride) is an ester derived from glycerol and three fatty acids. Triglycerides are the main constituents of body fat in humans and other animals, as well as vegetable fat. They are also present in the blood to enable the bidirectional transference of adipose fat and blood glucose from the liver, and are a major component of human skin oils (Wikipedia). De novo biosynthesis of triglycerides is also known as the phosphatidic acid pathway, and it is mainly associated with the liver and adipose tissue. All membrane-localized enzymes are coloured dark green in the image. First, dihydroxyacetone phosphate (or glycerone phosphate) from glycolysis is used by the cytosolic enzyme glycerol-3-phosphate dehydrogenase [NAD(+)] to synthesize sn-glycerol 3-phosphate. Second, the mitochondrial outer membrane enzyme glycerol-3-phosphate acyltransferase esterifies an acyl-group to the sn-1 position of sn-glycerol 3-phosphate to form 1-acyl-sn-glycerol 3-phosphate (lysophosphatidic acid or LPA). The next three steps are localized to the endoplasmic reticulum membrane. The enzyme 1-acyl-sn-glycerol-3-phosphate acyltransferase converts LPA into phosphatidic acid (1,2-diacyl-sn-glycerol 3-phosphate) by esterifying an acyl-group to the sn-2 position of the glycerol backbone. Next, magnesium-dependent phosphatidate phosphatase catalyzes the conversion of phosphatidic acid into diacylglycerol. Last, the enzyme diacylglycerol O-acyltransferase synthesizes triacylglycerol from diacylglycerol and a fatty acyl-CoA.

## Proteins
Glycerol-3-phosphate dehydrogenase [NAD(+)], cytoplasmic (GPD1, Q5EA88); Dihydroxyacetone phosphate acyltransferase (GNPAT, A4IF87); Lipin 1 (LPIN1, E1BPE8); Diacylglycerol O-acyltransferase 1 (DGAT1, Q8MK44); 1-acyl-sn-glycerol-3-phosphate acyltransferase alpha (AGPAT1, Q95JH2)

## Metabolites
Coenzyme A; DG(18:0/18:3(9Z,12Z,15Z)/0:0); Dihydroxyacetone phosphate; Erucoyl-CoA; Glycerol 3-phosphate; Hydrogen Ion; LPA(18:0/0:0); NAD; NADH; PA(18:0/18:3(9Z,12Z,15Z)); Phosphate; Stearoyl-CoA; TG(18:0/18:3(9Z,12Z,15Z)/22:1(13Z)); Water; alpha-Linolenoyl-CoA

## Reactions
1. NADH + Dihydroxyacetone phosphate + Hydrogen Ion => NAD + Glycerol 3-phosphate; enzyme: Glycerol-3-phosphate dehydrogenase [NAD(+)], cytoplasmic (GPD1)
2. Stearoyl-CoA + Glycerol 3-phosphate => Coenzyme A + LPA(18:0/0:0); enzyme: Dihydroxyacetone phosphate acyltransferase (GNPAT)
3. Transport: LPA(18:0/0:0) [Mitochondrial Outer Membrane] => LPA(18:0/0:0) [Endoplasmic Reticulum Membrane]
4. LPA(18:0/0:0) + alpha-Linolenoyl-CoA => Coenzyme A + PA(18:0/18:3(9Z,12Z,15Z)); enzyme: 1-acyl-sn-glycerol-3-phosphate acyltransferase alpha (AGPAT1)
5. PA(18:0/18:3(9Z,12Z,15Z)) + Water => DG(18:0/18:3(9Z,12Z,15Z)/0:0) + Phosphate; enzyme: Lipin 1 (LPIN1)
6. DG(18:0/18:3(9Z,12Z,15Z)/0:0) + Erucoyl-CoA => TG(18:0/18:3(9Z,12Z,15Z)/22:1(13Z)) + Coenzyme A; enzyme: Diacylglycerol O-acyltransferase 1 (DGAT1)

## Linked pathways
Glycolysis via Dihydroxyacetone phosphate

Pathway: De Novo Triacylglycerol Biosynthesis TG(18:0/18:3(9Z,12Z,15Z)/22:1(13Z)) (SMP0074668, PW075684)